# Cardiolipin Biosynthesis CL(10:0/10:0/13:0/13:0) (SMP0596786)

Organism: Rattus norvegicus
Category: Metabolite Pathway / Metabolic
Propagated by homology from SMP0175373

## Description
Cardiolipin (CL) is an important component of the inner mitochondrial membrane where it constitutes about 20% of the total lipid composition. It is essential for the optimal function of numerous enzymes that are involved in mitochondrial energy metabolism (Wikipedia). Cardiolipin biosynthesis occurs mainly in the mitochondria, but there also exists an alternative synthesis route for CDP-diacylglycerol that takes place in the endoplasmic reticulum. This second route may supplement this pathway. All membrane-localized enzymes are coloured dark green in the image. First, dihydroxyacetone phosphate (or glycerone phosphate) from glycolysis is used by the cytosolic enzyme glycerol-3-phosphate dehydrogenase [NAD(+)] to synthesize sn-glycerol 3-phosphate. Second, the mitochondrial outer membrane enzyme glycerol-3-phosphate acyltransferase esterifies an acyl-group to the sn-1 position of sn-glycerol 3-phosphate to form 1-acyl-sn-glycerol 3-phosphate (lysophosphatidic acid or LPA). Third, the enzyme 1-acyl-sn-glycerol-3-phosphate acyltransferase converts LPA into phosphatidic acid (PA or 1,2-diacyl-sn-glycerol 3-phosphate) by esterifying an acyl-group to the sn-2 position of the glycerol backbone. PA is then transferred to the inner mitochondrial membrane to continue cardiolipin synthesis. Fourth, magnesium-dependent phosphatidate cytidylyltransferase catalyzes the conversion of PA into CDP-diacylglycerol. Fifth, CDP-diacylglycerol--glycerol-3-phosphate 3-phosphatidyltransferase synthesizes phosphatidylglycerophosphate (PGP). Sixth, phosphatidylglycerophosphatase and protein-tyrosine phosphatase dephosphorylates PGP to form phosphatidylglycerol (PG). Last, cardiolipin synthase catalyzes the synthesis of cardiolipin by transferring a phosphatidyl group from a second CDP-diacylglycerol to PG. It requires a divalent metal cation cofactor.

## References
PMID 15057822, PMID 22673903, PMID 15489334, PMID 15632090